Nitrotoluene degradation - Acinetobacter baumannii ZW85-1
KEGG pathway abaz00633
Organism: Acinetobacter baumannii ZW85-1 (Prokaryotes > Bacteria > other Gammaproteobacteria > Acinetobacter)
Derived from the reference map by orthology, which does not show that the pathway is active here.
Class: Metabolism > Xenobiotics biodegradation and metabolism

[Reactions]
- Trinitrotoluene => 4-Hydroxylamino-2,6-dinitrotoluene. Trinitrotoluene + 2 NADPH + 2 H+ <=> 4-Hydroxylamino-2,6-dinitrotoluene + 2 NADP+ + H2O (R08014, EC 1.-.-.-). Catalysed by nitroreductase / dihydropteridine reductase: P795_6400.
- Trinitrotoluene => 4-Hydroxylamino-2,6-dinitrotoluene. Trinitrotoluene + 2 NADH + 2 H+ <=> 4-Hydroxylamino-2,6-dinitrotoluene + 2 NAD+ + H2O (R08017, EC 1.-.-.-). Catalysed by nitroreductase / dihydropteridine reductase: P795_6400.
- Trinitrotoluene => 2-Hydroxylamino-4,6-dinitrotoluene. Trinitrotoluene + 2 NADH + 2 H+ <=> 2-Hydroxylamino-4,6-dinitrotoluene + 2 NAD+ + H2O (R08042, EC 1.-.-.-). Catalysed by nitroreductase / dihydropteridine reductase: P795_6400.
